Reactions with no subsystem in an organism or community that the file does not name (part 7 of 7)
Subsystem of iCHO2441 (HamedRst/GEM-engine), a genome-scale metabolic model of an organism or community that the file does not name. It holds 1221 reactions and 691 genes.

reaction | equation | compartment | EC | gene rule | PMID
ICproduct_Ubiquitination_degradation | 1396 H2O + 1396 ATP(4-) + ICproduct-unfold-Proteasome → 1396 proton + 1396 ADP(3-) + 1396 hydrogenphosphate + 112 L-leucine + 68 L-glutamate(1-) + 58 L-aspartate(1-) + 50 L-alanine + 96 Glycine + 50 L-asparagine + 32 L-cysteine + 74 L-glutamine + 174 L-serine + 114 L-threonine + 34 L-argininium(1+) + 90 L-lysinium(1+) + 60 L-phenylalanine + 96 L-proline + 14 L-methionine + 26 L-histidine + 42 L-isoleucine + 112 L-valine + 28 L-tryptophan + 66 L-tyrosine + Proteasome | cytosol | - | (100773907 or 100750876 or 100758978 or 100756711 or 100774039 or 100769350 or 100769387) and (100751285 or 100767174 or 100756232 or 100771179 or 100769586 or 100769450 or 100771916 or 100751746 or 100767386 or 100751737 or 100765934) and 100774697 and 100761174 and 100763268 and 100758919 and 100760261 and 100750425 and 100768399 and 103161668 and 100751274 and 100761962 and 100764857 and 100768499 and 100751016 and 100773369 and 100767177 and 100772429 and 100764392 | -
HEX15: Hexokinase (Mannose:ITP) | D-Mannose + ITP(3-) → proton + IDP(3-) + D-Mannose 6-phosphate | cytosol | - | 100765413 or 100772205 or 100765901 | -
ICproduct_OS9_transfer_SYVN1 | ICproduct-M5-unfold-OS9-SEL1 + SYVN1 → OS9 + ICproduct-M5-unfold-SEL1-SYVN1 | endoplasmic reticulum | - | 100758962 and 100751353 and 100765313 | -
TRAP_degradation | TRAP → | endoplasmic reticulum | - | 100767661 and 100758563 and 100759016 and 100751465 | -
BiP_NEF | ATP(4-) + BiP-adp → ADP(3-) + BiP-atp | endoplasmic reticulum | - | 100751151 and 100689308 and 100689305 | -
BiP_ATPase | H2O + BiP-atp → hydrogenphosphate + BiP-adp | endoplasmic reticulum | - | 100689305 | -
BiP_adp_degradation | BiP-adp → | endoplasmic reticulum | - | 100689305 | -
ICproduct_UGGT_Refolding_1 | 2 UDPglucose + ICproduct-M9-misfold + UGGT1 → ICproduct-M9-UGGT1 | endoplasmic reticulum | - | 100773968 | -
ICproduct_UGGT_Refolding_2 | ICproduct-M9-UGGT1 → 2 UDP + ICproduct-preG1M9 + UGGT1 | endoplasmic reticulum | - | 100773968 | -
ICproduct_Mannosidase_1B | 2 H2O + ICproduct-M9 → 2 D-Mannose + ICproduct-M8B | endoplasmic reticulum | - | 100756512 or 100770527 | -
ICproduct_LMAN1_recognition_A | ICproduct-M8B + LMAN1L → ICproduct-M8B-LMAN1L | endoplasmic reticulum | - | 100755627 | -
ICproduct_COPII_recruit_A | 993 ICproduct-M8B-LMAN1L [endoplasmic reticulum] + SEC23A [cytosol] + SEC24A [cytosol] + SEC13 [cytosol] + SEC31A [cytosol] + 98 BET1 [cytosol] + 98 SEC22B [cytosol] + 84 SAR1B-gtp [cytosol] + 10 RAB1A-gtp [cytosol] + SEC16 [cytosol] → ICproduct-COPII-coated [cytosol] | several | - | 100758826 and 100755854 and 100766669 and 100759386 and 100762780 and 100752891 and 100760133 and 100761331 and 100689313 | -
ICproduct_COPII_maturation_A | 84 H2O + ICproduct-COPII-coated → 84 hydrogenphosphate + SEC23A + SEC24A + SEC13 + SEC31A + SEC16 + ICproduct-COPII-uncoated + 84 SAR1B-gdp | cytosol | - | - | -
ICproduct_COPII_fusion_A | 10 H2O [cytosol] + ICproduct-COPII-uncoated [cytosol] + 98 GOSR1 [cytosol] + 98 STX5 [cytosol] → 10 hydrogenphosphate [cytosol] + 993 ICproduct-M8B [Golgi apparatus] + 993 LMAN1L [endoplasmic reticulum] + 10 RAB1A-gdp [cytosol] + 98 BET1-SEC22B-GOSR1-STX5 [cytosol] | several | - | 100689312 and 100756021 and 100689313 | -
COPII_recycling | H2O + ATP(4-) + BET1-SEC22B-GOSR1-STX5 + 6 NSF + NAPA → ADP(3-) + hydrogenphosphate + BET1 + SEC22B + GOSR1 + STX5 + NSF(6)NAPA | cytosol | - | 100770898 and 100765071 | -
NSF-dissociation | NSF(6)NAPA → 6 NSF + NAPA | cytosol | - | 100770898 and 100765071 | -
GOLGI_TO_ENDOSOME_3 | H2O + ATP(4-) + STX6-7-12 + 6 NSF + NAPA → ADP(3-) + hydrogenphosphate + NSF(6)NAPA + STX6 + STX7 + STX12 | cytosol | - | 100770898 and 100765071 | -
COPI_recycling | H2O + ATP(4-) + 6 NSF + NAPA + BET1-SEC22B-USE1-STX8-STX18 → ADP(3-) + hydrogenphosphate + BET1 + SEC22B + NSF(6)NAPA + USE1 + STX8 + STX18 | cytosol | - | 100770898 and 100765071 | -
SECRETION_3 | H2O + ATP(4-) + STX1B-4-11-16-19 + 6 NSF + NAPA → proton + ADP(3-) + hydrogenphosphate + STX1B + STX4 + STX19 + STX11 + STX16 + NSF(6)NAPA | cytosol | - | 100770898 and 100765071 | -
ICproduct_SECRETION_2 | 44 H2O [cytosol] + ICproduct-AP-coated [cytosol] + STX19 [cytosol] + STX11 [cytosol] + STX16 [cytosol] → 44 proton [cytosol] + 44 hydrogenphosphate [cytosol] + 120 CLTA [cytosol] + 120 CLTB [cytosol] + 120 CLTC [cytosol] + 38 AP1B1 [cytosol] + 38 AP1M1 [cytosol] + 38 AP1S1 [cytosol] + 38 AP1S2 [cytosol] + 38 AP1G1 [cytosol] + 38 AP3D1 [cytosol] + 38 AP3M1 [cytosol] + 38 AP3M2 [cytosol] + 38 AP3B2 [cytosol] + 38 AP3S2 [cytosol] + EXOCYST [cytosol] + 111 ICproduct_mature [sv] + 24 ARF1-gdp [cytosol] + STX1B-4-11-16-19 [cytosol] + 20 RAB8B-gdp [cytosol] | several | - | 100758987 and 100767928 and 100756644 and 100752826 and 100759505 and 100759417 and 100768456 and 100755260 and 100770344 and 100689277 and 100751069 and 100759367 and 100754298 and 100771866 and 100754547 and 100754836 and 100768974 and 100757009 and 100767343 and 100757864 | -
ICproduct_SECRETION_1 | 111 ICproduct-preSV [Golgi apparatus] + 24 ARF1-gtp [cytosol] + 120 CLTA [cytosol] + 120 CLTB [cytosol] + 120 CLTC [cytosol] + 38 AP1B1 [cytosol] + 38 AP1M1 [cytosol] + 38 AP1S1 [cytosol] + 38 AP1S2 [cytosol] + 38 AP1G1 [cytosol] + 38 AP3D1 [cytosol] + 38 AP3M1 [cytosol] + 38 AP3M2 [cytosol] + 38 AP3B2 [cytosol] + 38 AP3S2 [cytosol] + STX1B [cytosol] + STX4 [cytosol] + 20 RAB8B-gtp [cytosol] + EXOCYST [cytosol] → ICproduct-AP-coated [cytosol] | several | - | 100758987 and 100767928 and 100756644 and 100752826 and 100759505 and 100759417 and 100768456 and 100755260 and 100770344 and 100689277 and 100751069 and 100759367 and 100754298 and 100771866 and 100754547 and 100754836 and 100757864 | -
ARF1_activation | GTP + ARF1-gdp → GDP + ARF1-gtp | cytosol | - | 100689421 and 100757864 | -
ARF1_gdp_degradation | ARF1-gdp → | cytosol | - | 100757864 | -
EXOCYST_degradation | EXOCYST → | cytosol | - | 100770306 and 100755817 and 100756215 and 100750685 and 100769231 and 100757038 and 100754030 and 100764733 | -
RAB8B_gdp_degradation | RAB8B-gdp → | cytosol | - | 100771866 | -
RAB8B_activation | GTP + RAB8B-gdp → GDP + RAB8B-gtp | cytosol | - | 100762000 and 100766962 and 100758455 and 100758891 and 100769309 and 100754024 and 100757949 and (100770948 or 100756575) | -
ICproduct_GOLGI_MAN1A | 2 H2O + ICproduct-M8B → 2 D-Mannose + ICproduct-M7 | Golgi apparatus | - | 100767553 | -
ICproduct_GOLGI_MAN1B | 2 H2O + ICproduct-M7 → 2 D-Mannose + ICproduct-M6 | Golgi apparatus | - | 100770527 | -
ICproduct_GOLGI_MAN1C | 2 H2O + ICproduct-M6 → 2 D-Mannose + ICproduct-M5 | Golgi apparatus | - | 100761494 | -
ICproduct_GOLGI_MGAT1 | 2 UDP-N-acetyl-alpha-D-glucosamine(2-) + ICproduct-M5 → proton + 2 UDP + ICproduct-M5-GN | Golgi apparatus | - | 100682529 | -
ICproduct_GOLGI_MAN2 | 2 H2O + ICproduct-M5-GN → 2 D-Mannose + ICproduct-M4-GN | Golgi apparatus | - | 100764014 | -
ICproduct_GOLGI_MAN3 | 2 H2O + ICproduct-M4-GN → 2 D-Mannose + ICproduct-M3-GN | Golgi apparatus | - | 100764014 | -
ICproduct_GOLGI_MGAT2 | 2 UDP-N-acetyl-alpha-D-glucosamine(2-) + ICproduct-M3-GN → 2 UDP + ICproduct-M3-GN2 | Golgi apparatus | - | 100753385 | -
ICproduct_Start_Secretion | ICproduct-M3-GN2 → ICproduct-preSV | Golgi apparatus | - | - | -
RAB1A_gdp_degradation | RAB1A-gdp → | cytosol | - | 100752891 | -
RAB1A_activation | GTP + RAB1A-gdp → GDP + RAB1A-gtp | cytosol | - | 100762000 and 100766962 and 100758455 and 100758891 and 100769309 and 100754024 and 100757949 and (100770948 or 100756575) | -
SAR1B_activation | GTP + SAR1B-gdp → GDP + SAR1B-gtp | cytosol | - | 100764138 and 100758826 | -
SAR1B_gdp_degradation | SAR1B-gdp → | cytosol | - | 100758826 | -
PDI_reoxidation_GSSG | P4HB + Oxidized glutathione → 2 Reduced glutathione + P4HB-ox | endoplasmic reticulum | - | 100689433 | -
PDI_reoxidation_ERO1LB | P4HB + ERO1LB-ox → P4HB-ox + ERO1LB | endoplasmic reticulum | - | 100689433 and 100764579 | -
ERO1LB_reoxidation_1 | O2 + ERO1LB → Hydrogen peroxide + ERO1LB-ox | endoplasmic reticulum | - | 100764579 | -
PDI_reoxidation_H2O2 | Hydrogen peroxide + P4HB → 2 H2O + P4HB-ox | endoplasmic reticulum | - | 100689433 | -
PDI_reoxidation_ERO1A | P4HB + ERO1A-ox → P4HB-ox + ERO1A | endoplasmic reticulum | - | 100689433 and 100763138 | -
ERO1A_reoxidation_1 | O2 + ERO1A → Hydrogen peroxide + ERO1A-ox | endoplasmic reticulum | - | 100763138 | -
SEC61C | SEC61A1 + SEC61B + SEC61G → SEC61C | endoplasmic reticulum | - | 100767375 and 100768703 and 100772250 | -
TRAP | SSR1 + SSR2 + SSR3 + SSR4 → TRAP | endoplasmic reticulum | - | 100767661 and 100758563 and 100759016 and 100751465 | -
ARF1_gdp_binding | GDP + ARF1 → ARF1-gdp | cytosol | - | 100757864 | -
SAR1B_gdp_binding | GDP + SAR1B → SAR1B-gdp | cytosol | - | 100758826 | -
RAB1A_gdp_binding | GDP + RAB1A → RAB1A-gdp | cytosol | - | 100752891 | -
RAB6B_gdp_binding | GDP + RAB6B → RAB6B-gdp | cytosol | - | 100766955 | -
RAB6B_gdp_degradation | RAB6B-gdp → | cytosol | - | 100766955 | -
RAB6B_activation | GTP + RAB6B-gdp → GDP + RAB6B-gtp | cytosol | - | 100762000 and 100766962 and 100758455 and 100758891 and 100769309 and 100754024 and 100757949 and (100770948 or 100756575) | -
RAB8B_gdp_binding | GDP + RAB8B → RAB8B-gdp | cytosol | - | 100771866 | -
BiP_atp_formation | ATP(4-) + BiP → BiP-atp | endoplasmic reticulum | - | 100689305 | -
Proteasome_complex | 14 PROTA + 14 PROTB + PROASCHAP1 + PROASCHAP2 + PROASCHAP3 + PROASCHAP4 + 2 PROTREG1 + 2 PROTREG2 + 2 PROTREG3 + 2 PROTREG5 + 2 PROTREG6 + 2 PROTREG7 + 2 PROTREG8 + 2 PROTREG9 + 2 PROTREG10 + 2 PROTREG11 + 2 PROTREG12 + 2 PROTREG13 + 2 PROTREG14 → Proteasome | cytosol | - | (100773907 or 100750876 or 100758978 or 100756711 or 100774039 or 100769350 or 100769387) and (100751285 or 100767174 or 100756232 or 100771179 or 100769586 or 100769450 or 100771916 or 100751746 or 100767386 or 100751737 or 100765934) and 100774697 and 100761174 and 100763268 and 100758919 and 100760261 and 100750425 and 100768399 and 103161668 and 100751274 and 100761962 and 100764857 and 100768499 and 100751016 and 100773369 and 100767177 and 100772429 and 100764392 | -
ASNA1_atp | ATP(4-) + ASNA1-adp → ADP(3-) + ASNA1-atp | cytosol | - | 100761936 | -
ASNA1_adp_degradation | ASNA1-adp → | cytosol | - | 100761936 | -
ASNA1_formation | ATP(4-) + ASNA1 → ASNA1-atp | cytosol | - | 100761936 | -
CALR_Ca2 | calcium(2+) + CALR → CALR-ca2 | endoplasmic reticulum | - | 100689096 | -
EXOCYST_COMPLEX | EXOC1 + EXOC2 + EXOC3 + EXOC4 + EXOC5 + EXOC6B + EXOC7 + EXOC8 → EXOCYST | cytosol | - | 100770306 and 100755817 and 100756215 and 100750685 and 100769231 and 100757038 and 100754030 and 100764733 | -
SPC | SPCS1 + SPCS2 + SPCS3 + SEC11A + SEC11C → SPC | endoplasmic reticulum | - | 100762175 and 100755739 and 100753146 and 100752256 and 100769695 | -
PPAPA: phosphatidic acid phosphatase | H2O + phosphatidate(2-) → hydrogenphosphate + diglyceride | cytosol | - | 100774527 or 100771106 or 100774295 or 100772808 or 100751688 | -
AGK: Acylglycerol kinase | ATP(4-) + diglyceride → proton + ADP(3-) + phosphatidate(2-) | cytosol | - | 100771779 | -
AMID6m: 2-Oxoglutaramate amidohydrolase (mitochondrial) | H2O + 2-oxoglutaramate → 2-Oxoglutarate + Ammonium | mitochondrion | - | 100756446 | -
GPATm: glutamine-pyruvate aminotransferase (mitochondrial) | pyruvate + L-glutamine → L-alanine + 2-oxoglutaramate | mitochondrion | - | - | -
ALATRSm: Alanyl-tRNA synthetase, mitochondrial | ATP(4-) + L-alanine + TRNA(Ala) → Diphosphate(3-) + AMP(2-) + L-Alanyl-tRNA(Ala) | mitochondrion | - | 100754221 | -
ALATRAHm: Aminoacyl-tRNA Aminoacylhydrolase | H2O + L-Alanyl-tRNA(Ala) → proton + L-alanine + TRNA(Ala) | mitochondrion | - | 100759231 or 100757939 or 100760505 | -
SPAm: serine-pyruvate aminotransferase | pyruvate + L-serine → L-alanine + 3-hydroxypyruvate | mitochondrion | - | 100771278 | -
GLCNCTg: GlcNAc transferase, Golgi apparatus | UDP-N-acetyl-alpha-D-glucosamine(2-) + protein-linked serine or threonine residue (O-glycosylation site) → proton + UDP + oglcnc_ser_thr | Golgi apparatus | - | 100757071 or 100768670 | -
OGLNA: O-GlcNAcase | H2O + oglcnc_ser_thr → protein-linked serine or threonine residue (O-glycosylation site) + N-acetyl-D-glucosamine | Golgi apparatus | - | 100751670 | -
FACOAL120i: fatty-acid--CoA ligase (n-C12:0) | ATP(4-) + Coenzyme A + Dodecanoate (n-C12:0) → AMP(2-) + Diphosphate(3-) + Dodecanoyl-CoA (n-C12:0CoA) | cytosol | - | 100751492 or 100752583 | -
ACOATE120: acyl-CoA thioesterase (C12:0) | H2O + Dodecanoyl-CoA (n-C12:0CoA) → proton + Coenzyme A + Dodecanoate (n-C12:0) | cytosol | - | 100755154 or 100752371 or 100758652 or 100773433 | -
FACOAL1811: fatty-acid--CoA ligase (n-C18:12) | ATP(4-) + Coenzyme A + trans-vaccenate → AMP(2-) + Diphosphate(3-) + 11-octadecenoyl-CoA | cytosol | - | 100751492 or 100752583 or 100760496 or 100773264 or 100762894 or 100754767 or 100774950 or 100752129 or 100774029 or 100773126 or 100773414 | -
ACOATE1811: acyl-coenzyme A thioesterase (n-C18:1CoA) | H2O + 11-octadecenoyl-CoA → proton + Coenzyme A + trans-vaccenate | cytosol | - | 100755154 or 100752371 or 100758652 or 100773433 | -
FACOAL220: fatty-acid--CoA ligase (n-C22:0) | ATP(4-) + Coenzyme A + Behenate, Docosanoate → AMP(2-) + Diphosphate(3-) + docosanoyl-CoA | cytosol | - | 100774950 or 100754190 or 100752129 or 100765865 or 100774029 or 100773126 or 100773414 | -
ACOATE220: acyl-CoA thioesterase (C22:0) | H2O + docosanoyl-CoA → proton + Coenzyme A + Behenate, Docosanoate | cytosol | - | 100755154 or 100752371 or 100758652 or 100773433 | -
FACOAL221: fatty-acid--CoA ligase (n-C22:1) | ATP(4-) + Coenzyme A + (13Z)-13-docosenoic acid → AMP(2-) + Diphosphate(3-) + cis-13-docosenoyl-CoA | cytosol | - | 100751492 or 100752583 or 100760496 or 100773264 or 100762894 or 100773126 or 100773414 | -
ACOATE221: acyl-coenzyme A thioesterase (n-C22:1CoA) | H2O + cis-13-docosenoyl-CoA ⇌ proton + Coenzyme A + (13Z)-13-docosenoic acid | cytosol | - | 100755154 or 100752371 or 100758652 or 100773433 | -
FACOAL161x: fatty-acid--CoA ligase (n-C16:1) | Coenzyme A + ATP(4-) + Hexadecenoate (n-C16:1) (n-7) → AMP(2-) + Diphosphate(3-) + Hexadecenoyl-CoA (n-C16:1CoA) (n-7) | peroxisome | - | 100751492 or 100752583 or 100760496 or 100773264 or 100762894 or 100773126 or 100773414 | -
ACOATE161p: peroxisomal acyl-CoA thioesterase (C16:1) | H2O + Hexadecenoyl-CoA (n-C16:1CoA) (n-7) → proton + Coenzyme A + Hexadecenoate (n-C16:1) (n-7) | peroxisome | - | 100761464 or 100772859 or 100773723 or 100753522 or 100753222 | -
FACOAL181x: fatty-acid--CoA ligase (n-C18:1) | Coenzyme A + ATP(4-) + octadecenoate (n-C18:1); cis-9-Octadecenoate → AMP(2-) + Diphosphate(3-) + 9-octadecenoyl-CoA; cis-9-Octadecenoyl-CoA | peroxisome | - | 100751492 or 100752583 or 100760496 or 100773264 or 100762894 or 100754767 or 100774950 or 100752129 or 100774029 or 100773126 or 100773414 | -
ACOAD181n9p: acyl-CoA oxidase (n-9,C18:1) | O2 + 9-octadecenoyl-CoA; cis-9-Octadecenoyl-CoA → Hydrogen peroxide + trans,cis-2,9-octadecadienoyl-CoA | peroxisome | - | 100689199 | -
3HAD181n9p: 3-hydroxyacyl-CoA dehydratase (n-9,C18:1) | H2O + trans,cis-2,9-octadecadienoyl-CoA ⇌ 3hoc181_9Zcoa | peroxisome | - | 103161104 or 100754698 | -
3HDH181n9p: 3-hydroxyacyl-CoA dehydrogenase (n-9,C18:1) | NAD(1-) + 3hoc181_9Zcoa → proton + NADH(2-) + 3oc181_9Zcoa | peroxisome | - | 103161104 or 100754698 | -
ACACT181n9p: acetyl-CoA C-acyltransferase (n-9,C18:1) | Coenzyme A + 3oc181_9Zcoa → Acetyl-CoA + 7-Hexadecenoyl CoA | peroxisome | - | 100754813 or 100753943 | -
ACOAD161n7p: acyl-CoA oxidase (n-7,C16:1) | O2 + 7-Hexadecenoyl CoA → Hydrogen peroxide + trans-2,cis-7-hexadecadienoyl-CoA | peroxisome | - | 100689199 | -
3HAD161n7p: 3-hydroxyacyl-CoA dehydratase (n-7,C16:1) | H2O + trans-2,cis-7-hexadecadienoyl-CoA ⇌ 3hoc161_7Zcoa | peroxisome | - | 103161104 or 100754698 | -
3HDH161n7p: 3-hydroxyacyl-CoA dehydrogenase (n-7,C16:1) | NAD(1-) + 3hoc161_7Zcoa → proton + NADH(2-) + 3oc161_7Zcoa | peroxisome | - | 103161104 or 100754698 | -
ACACT161n7p: acetyl-CoA C-acyltransferase (n-7,C16:1) | Coenzyme A + 3oc161_7Zcoa → Acetyl-CoA + 5-Tetradecenoyl-CoA | peroxisome | - | 100754813 or 100753943 | -
ACOAD141n5p: acyl-CoA oxidase (n-5,C14:1) | O2 + 5-Tetradecenoyl-CoA → Hydrogen peroxide + trans-2,cis-5-tetradecadienoyl-CoA | peroxisome | - | 100689199 | -
3HAD141n5p: 3-hydroxyacyl-CoA dehydratase (n-5,C14:1) | H2O + trans-2,cis-5-tetradecadienoyl-CoA ⇌ 3hoc141_5Zcoa | peroxisome | - | 103161104 or 100754698 | -
3HDH141n5p: 3-hydroxyacyl-CoA dehydrogenase (n-5,C14:1) | NAD(1-) + 3hoc141_5Zcoa → proton + NADH(2-) + 3oc141_5Zcoa | peroxisome | - | 103161104 or 100754698 | -
ACACT141n5p: acetyl-CoA C-acyltransferase (n-5,C14:1) | Coenzyme A + 3oc141_5Zcoa → Acetyl-CoA + cis-dodec-3-enoyl-CoA(4-) | peroxisome | - | 100754813 or 100753943 | -
ACOATE181p: peroxisomal acyl-CoA thioesterase (C18:1) | H2O + 9-octadecenoyl-CoA; cis-9-Octadecenoyl-CoA → proton + Coenzyme A + octadecenoate (n-C18:1); cis-9-Octadecenoate | peroxisome | - | 100761464 or 100772859 or 100773723 or 100753522 or 100753222 | -
FACOAL1821x: fatty-acid--CoA ligase (n-C18:21) | Coenzyme A + ATP(4-) + linoleate → AMP(2-) + Diphosphate(3-) + linoleic coenzyme A; 9-cis,12-cis-Linoleic CoA | peroxisome | - | 100751492 or 100752583 or 100760496 or 100773264 or 100762894 or 100754767 or 100773126 or 100773414 | -
ACOAD182n6p: acyl-CoA oxidase (n-6,C18:2) | O2 + linoleic coenzyme A; 9-cis,12-cis-Linoleic CoA → Hydrogen peroxide + trans,cis,cis-2,9,12-octadecatrienoyl-CoA | peroxisome | - | 100689199 | -
3HAD182n6p: 3-hydroxyacyl-CoA dehydratase (n-6,C18:2) | H2O + trans,cis,cis-2,9,12-octadecatrienoyl-CoA ⇌ (3S)-3-hydroxylinoleoyl-CoA | peroxisome | - | 103161104 or 100754698 | -
3HDH182n6p: 3-hydroxyacyl-CoA dehydrogenase (n-6,C18:2) | NAD(1-) + (3S)-3-hydroxylinoleoyl-CoA → proton + NADH(2-) + 3-oxolinoleoyl-CoA | peroxisome | - | 103161104 or 100754698 | -
ACACT182n6p: acetyl-CoA C-acyltransferase (n-6,C18:2) | Coenzyme A + 3-oxolinoleoyl-CoA → Acetyl-CoA + cis,cis-7,10-hexadecadienoyl-CoA (C16:2 fatty acyl-coa, derived from C18:2) | peroxisome | - | 100754813 or 100753943 | -
ACOAD162n6p: acyl-CoA oxidase (n-6,C16:2) | O2 + cis,cis-7,10-hexadecadienoyl-CoA (C16:2 fatty acyl-coa, derived from C18:2) → Hydrogen peroxide + trans,cis,cis-2,7,10-hexadecatrienoyl-CoA | peroxisome | - | 100689199 | -
3HAD162n6p: 3-hydroxyacyl-CoA dehydratase (n-6,C16:2) | H2O + trans,cis,cis-2,7,10-hexadecatrienoyl-CoA ⇌ (3S)-3-hydroxy-cis,cis-palmito-7,10-dienoyl-CoA | peroxisome | - | 103161104 or 100754698 | -
3HDH162n6p: 3-hydroxyacyl-CoA dehydrogenase (n-6,C16:2) | NAD(1-) + (3S)-3-hydroxy-cis,cis-palmito-7,10-dienoyl-CoA → proton + NADH(2-) + 3-oxo-cis,cis-7,10-hexadecadienoyl-CoA | peroxisome | - | 103161104 or 100754698 | -
ACACT162n6p: acetyl-CoA C-acyltransferase (n-6,C16:2) | Coenzyme A + 3-oxo-cis,cis-7,10-hexadecadienoyl-CoA → Acetyl-CoA + cis,cis-5,8-tetradecadienoyl-CoA (C14:2 fatty acyl-coa, derived from C18:3) | peroxisome | - | 100754813 or 100753943 | -
ACOAD142n6p: acyl-CoA oxidase (n-6,C14:2) | O2 + cis,cis-5,8-tetradecadienoyl-CoA (C14:2 fatty acyl-coa, derived from C18:3) → Hydrogen peroxide + trans-2-cis,cis-5,8-tetradecatrienoyl-CoA | peroxisome | - | 100689199 | -
3HAD142n6p: 3-hydroxyacyl-CoA dehydratase (n-6,C14:2) | H2O + trans-2-cis,cis-5,8-tetradecatrienoyl-CoA ⇌ 3(S)-hydroxy-(5Z,8Z)-tetradecadienoyl-CoA | peroxisome | - | 103161104 or 100754698 | -
3HDH142n6p: 3-hydroxyacyl-CoA dehydrogenase (n-6,C14:2) | NAD(1-) + 3(S)-hydroxy-(5Z,8Z)-tetradecadienoyl-CoA → proton + NADH(2-) + 3-oxo-cis,cis-5,8-tetradecadienoyl-CoA | peroxisome | - | 103161104 or 100754698 | -
ACACT142n6p: acetyl-CoA C-acyltransferase (n-6,C14:2) | Coenzyme A + 3-oxo-cis,cis-5,8-tetradecadienoyl-CoA → Acetyl-CoA + cis,cis-3,6-dodecadienoyl-CoA (C12:2 fatty acyl-coa, derived from C18:3) | peroxisome | - | 100754813 or 100753943 | -
ACOATE1813p: peroxisomal acyl-CoA thioesterase (C18:13) | H2O + linoleic coenzyme A; 9-cis,12-cis-Linoleic CoA → proton + Coenzyme A + linoleate | peroxisome | - | 100761464 or 100772859 or 100773723 or 100753522 or 100753222 | -
FACOAL1831x: fatty-acid--CoA ligase (n-C18:31) | Coenzyme A + ATP(4-) + gamma-linolenate → AMP(2-) + Diphosphate(3-) + Gamma-linolenoyl-CoA(4-); (6Z,9Z,12Z)-Octadecatrienoyl CoA | peroxisome | - | 100751492 or 100752583 or 100760496 or 100773264 or 100762894 or 100754767 or 100773126 or 100773414 | -
ACOAD183n6p: acyl-CoA oxidase (n-6,C18:3) | O2 + Gamma-linolenoyl-CoA(4-); (6Z,9Z,12Z)-Octadecatrienoyl CoA → Hydrogen peroxide + c184_2Z_6Z_9Z_12Zcoa | peroxisome | - | 100689199 | -
3HAD183n6p: 3-hydroxyacyl-CoA dehydratase (n-6,C18:3) | H2O + c184_2Z_6Z_9Z_12Zcoa ⇌ 3hoc183_6Z_9Z_12Zcoa | peroxisome | - | 103161104 or 100754698 | -
3HDH183n6p: 3-hydroxyacyl-CoA dehydrogenase (n-6,C18:3) | NAD(1-) + 3hoc183_6Z_9Z_12Zcoa → proton + NADH(2-) + 3oc183_6Z_9Z_12Zcoa | peroxisome | - | 103161104 or 100754698 | -
ACACT183n6p: acetyl-CoA C-acyltransferase (n-6,C18:3) | Coenzyme A + 3oc183_6Z_9Z_12Zcoa → Acetyl-CoA + (4Z,7Z,10Z)-hexadecatrienoyl-CoA (C16:3 fatty acyl-coa, derived from C18:3) | peroxisome | - | 100754813 or 100753943 | -
ACOAD163n6p: acyl-CoA oxidase (n-6,C16:3) | O2 + (4Z,7Z,10Z)-hexadecatrienoyl-CoA (C16:3 fatty acyl-coa, derived from C18:3) → Hydrogen peroxide + c164_2Z_4Z_7Z_10Zcoa | peroxisome | - | 100689199 | -
ACOATE1831p: peroxisomal acyl-CoA thioesterase (C18:31) | H2O + Gamma-linolenoyl-CoA(4-); (6Z,9Z,12Z)-Octadecatrienoyl CoA → proton + Coenzyme A + gamma-linolenate | peroxisome | - | 100761464 or 100772859 or 100773723 or 100753522 or 100753222 | -
FACOAL1832x: fatty-acid--CoA ligase (n-C18:32) | Coenzyme A + ATP(4-) + alpha-linolenate → AMP(2-) + Diphosphate(3-) + Alpha-Linolenoyl-CoA; (9Z,12Z,15Z)-9,12,15-Octadecatrienoyl CoA | peroxisome | - | 100751492 or 100752583 or 100760496 or 100773264 or 100762894 or 100754767 or 100773126 or 100773414 | -
ACOAD183n3p: acyl-CoA oxidase (n-3,C18:3) | O2 + Alpha-Linolenoyl-CoA; (9Z,12Z,15Z)-9,12,15-Octadecatrienoyl CoA → Hydrogen peroxide + c184_2Z_9Z_12Z_15Zcoa | peroxisome | - | 100689199 | -
3HAD183n3p: 3-hydroxyacyl-CoA dehydratase (n-3,C18:3) | H2O + c184_2Z_9Z_12Z_15Zcoa ⇌ 3hoc183_9Z_12Z_15Zcoa | peroxisome | - | 103161104 or 100754698 | -
3HDH183n3p: 3-hydroxyacyl-CoA dehydrogenase (n-3,C18:3) | NAD(1-) + 3hoc183_9Z_12Z_15Zcoa → proton + NADH(2-) + 3oc183_9Z_12Z_15Zcoa | peroxisome | - | 103161104 or 100754698 | -
ACACT183n3p: acetyl-CoA C-acyltransferase (n-3,C18:3) | Coenzyme A + 3oc183_9Z_12Z_15Zcoa → Acetyl-CoA + (7Z,10Z,13Z)-hexadecatrienoyl-CoA (C16:3 fatty acyl-coa, derived from C18:3) | peroxisome | - | 100754813 or 100753943 | -
ACOAD163n3p: acyl-CoA oxidase (n-3,C16:3) | O2 + (7Z,10Z,13Z)-hexadecatrienoyl-CoA (C16:3 fatty acyl-coa, derived from C18:3) → Hydrogen peroxide + c164_2Z_7Z_10Z_13Zcoa | peroxisome | - | 100689199 | -
3HAD163n3p: 3-hydroxyacyl-CoA dehydratase (n-3,C16:3) | H2O + c164_2Z_7Z_10Z_13Zcoa ⇌ 3hoc163_7Z_10Z_13Zcoa | peroxisome | - | 103161104 or 100754698 | -
3HDH163n3p: 3-hydroxyacyl-CoA dehydrogenase (n-3,C16:3) | NAD(1-) + 3hoc163_7Z_10Z_13Zcoa → proton + NADH(2-) + 3oc163_7Z_10Z_13Zcoa | peroxisome | - | 103161104 or 100754698 | -
ACACT163n3p: acetyl-CoA C-acyltransferase (n-3,C16:3) | Coenzyme A + 3oc163_7Z_10Z_13Zcoa → Acetyl-CoA + cis,cis,cis-5,8,11-tetradecatrienoyl-CoA (C14:3 fatty acyl-coa, derived from C18:3) | peroxisome | - | 100754813 or 100753943 | -
ACOAD143n3p: acyl-CoA oxidase (n-3,C14:3) | O2 + cis,cis,cis-5,8,11-tetradecatrienoyl-CoA (C14:3 fatty acyl-coa, derived from C18:3) → Hydrogen peroxide + c144_2Z_5Z_8Z_11Zcoa | peroxisome | - | 100689199 | -
3HAD143n3p: 3-hydroxyacyl-CoA dehydratase (n-3,C14:3) | H2O + c144_2Z_5Z_8Z_11Zcoa ⇌ 3hoc143_5Z_8Z_11Zcoa | peroxisome | - | 103161104 or 100754698 | -
3HDH143n3p: 3-hydroxyacyl-CoA dehydrogenase (n-3,C14:3) | NAD(1-) + 3hoc143_5Z_8Z_11Zcoa → proton + NADH(2-) + 3oc143_5Z_8Z_11Zcoa | peroxisome | - | 103161104 or 100754698 | -
ACACT143n3p: acetyl-CoA C-acyltransferase (n-3,C14:3) | Coenzyme A + 3oc143_5Z_8Z_11Zcoa → Acetyl-CoA + cis,cis,cis-3,6,9-dodecatrienoyl-CoA (C12:3 fatty acyl-coa, derived from C18:3) | peroxisome | - | 100754813 or 100753943 | -
ACOATE1832p: peroxisomal acyl-CoA thioesterase (C18:32) | H2O + Alpha-Linolenoyl-CoA; (9Z,12Z,15Z)-9,12,15-Octadecatrienoyl CoA → proton + Coenzyme A + alpha-linolenate | peroxisome | - | 100761464 or 100772859 or 100773723 or 100753522 or 100753222 | -
FACOAL203x: fatty-acid--CoA ligase (n-C20:3) | Coenzyme A + ATP(4-) + all-cis-icosa-8,11,14-trienoate → AMP(2-) + Diphosphate(3-) + dihomo-gamma-linolenyl coenzyme A | peroxisome | - | 100751492 or 100752583 or 100760496 or 100773264 or 100762894 or 100773126 or 100773414 | -
ACOAD203n6p: acyl-CoA oxidase (n-6,C20:3) | O2 + dihomo-gamma-linolenyl coenzyme A → Hydrogen peroxide + Trans-2-cis,cis,cis-8,11,14-eicosatetraenoyl-CoA | peroxisome | - | 100689199 | -
3HAD203n6p: 3-hydroxyacyl-CoA dehydratase (n-6,C20:3) | H2O + Trans-2-cis,cis,cis-8,11,14-eicosatetraenoyl-CoA ⇌ 3(S)-Hydroxy-Dihomo-Gama-Linolenoyl CoA | peroxisome | - | 103161104 or 100754698 | -
3HDH203n6p: 3-hydroxyacyl-CoA dehydrogenase (n-6,C20:3) | NAD(1-) + 3(S)-Hydroxy-Dihomo-Gama-Linolenoyl CoA → proton + NADH(2-) + 3-oxo-dihomo-gama-linolenoyl-CoA | peroxisome | - | 103161104 or 100754698 | -
ACACT203n6p: acetyl-CoA C-acyltransferase (n-6,C20:3) | Coenzyme A + 3-oxo-dihomo-gama-linolenoyl-CoA → Acetyl-CoA + Gamma-linolenoyl-CoA(4-); (6Z,9Z,12Z)-Octadecatrienoyl CoA | peroxisome | - | 100754813 or 100753943 | -
ACOATE2031p: peroxisomal acyl-CoA thioesterase (C20:31) | H2O + dihomo-gamma-linolenyl coenzyme A → proton + Coenzyme A + all-cis-icosa-8,11,14-trienoate | peroxisome | - | 100761464 or 100772859 or 100773723 or 100753522 or 100753222 | -
FACOAL241x: fatty-acid--CoA ligase (n-C24:1) | Coenzyme A + ATP(4-) + Nervonate; cis-15-Tetracosenoate → AMP(2-) + Diphosphate(3-) + nervonyl CoA; (Z)-Tetracos-15-enoyl CoA | peroxisome | - | 100754767 | -
ACOAD241n9p: acyl-CoA oxidase (n-9,C24:1) | O2 + nervonyl CoA; (Z)-Tetracos-15-enoyl CoA → Hydrogen peroxide + trans,cis-2,15-tetracosadienoyl-CoA | peroxisome | - | 100689199 | -
3HAD241n9p: 3-hydroxyacyl-CoA dehydratase (n-9,C24:1) | H2O + trans,cis-2,15-tetracosadienoyl-CoA ⇌ 3(S)-hydroxy-docosa-7,10,13,16-all-cis-tetraenoyl-CoA | peroxisome | - | 103161104 or 100754698 | -
3HDH241n9p: 3-hydroxyacyl-CoA dehydrogenase (n-9,C24:1) | NAD(1-) + 3(S)-hydroxy-docosa-7,10,13,16-all-cis-tetraenoyl-CoA → proton + NADH(2-) + 3-oxo-docosa-7,10,13,16-all-cis-tetraenoyl-CoA | peroxisome | - | 103161104 or 100754698 | -
ACACT241n9p: acetyl-CoA C-acyltransferase (n-9,C24:1) | Coenzyme A + 3-oxo-docosa-7,10,13,16-all-cis-tetraenoyl-CoA → Acetyl-CoA + cis-13-docosenoyl-CoA | peroxisome | - | 100754813 or 100753943 | -
ACOAD221n9p: acyl-CoA oxidase (n-9,C22:1) | O2 + cis-13-docosenoyl-CoA → Hydrogen peroxide + trans,cis-2,13-docosadienoyl-CoA | peroxisome | - | 100689199 | -
3HAD221n9p: 3-hydroxyacyl-CoA dehydratase (n-9,C22:1) | H2O + trans,cis-2,13-docosadienoyl-CoA ⇌ 3(S)-hydroxy-13cis-docosenoyl-CoA | peroxisome | - | 103161104 or 100754698 | -
3HDH221n9p: 3-hydroxyacyl-CoA dehydrogenase (n-9,C22:1) | NAD(1-) + 3(S)-hydroxy-13cis-docosenoyl-CoA → proton + NADH(2-) + 3-oxo-13cis-docosenoyl-CoA | peroxisome | - | 103161104 or 100754698 | -
ACACT221n9p: acetyl-CoA C-acyltransferase (n-9,C22:1) | Coenzyme A + 3-oxo-13cis-docosenoyl-CoA → Acetyl-CoA + cis-13-Eicosenoyl-CoA | peroxisome | - | 100754813 or 100753943 | -
ACOAD201n9p: acyl-CoA oxidase (n-9,C20:1) | O2 + cis-13-Eicosenoyl-CoA → Hydrogen peroxide + trans,cis-2,11-eicosadienoyl-CoA | peroxisome | - | 100689199 | -
3HAD201n9p: 3-hydroxyacyl-CoA dehydratase (n-9,C20:1) | H2O + trans,cis-2,11-eicosadienoyl-CoA ⇌ 3(S)-hydroxy-11-cis-eicosenoyl-CoA | peroxisome | - | 103161104 or 100754698 | -
3HDH201n9p: 3-hydroxyacyl-CoA dehydrogenase (n-9,C20:1) | NAD(1-) + 3(S)-hydroxy-11-cis-eicosenoyl-CoA → proton + NADH(2-) + 3-oxo-11-cis-eicosenoyl-CoA | peroxisome | - | 103161104 or 100754698 | -
ACACT201n9p: acetyl-CoA C-acyltransferase (n-9,C20:1) | Coenzyme A + 3-oxo-11-cis-eicosenoyl-CoA → Acetyl-CoA + 9-octadecenoyl-CoA; cis-9-Octadecenoyl-CoA | peroxisome | - | 100754813 or 100753943 | -
ACOATE241p: peroxisomal acyl-CoA thioesterase (C24:1) | H2O + nervonyl CoA; (Z)-Tetracos-15-enoyl CoA → proton + Coenzyme A + Nervonate; cis-15-Tetracosenoate | peroxisome | - | 100761464 or 100772859 or 100773723 or 100753522 or 100753222 | -
CLPNH: cardiolipin hydrolase | H2O + cardiolipin → proton + phosphatidate(2-) + phosphatidylglycerol(1-) | cytosol | - | 100766800 | -
PGLYCH: Phosphatidylglycerol hydrolase | H2O + phosphatidylglycerol(1-) → proton + phosphatidate(2-) + Glycerol | cytosol | - | 100766800 | -
PLA2_6: phospholipase A2 (phosphatidylglycerol) | H2O + phosphatidylglycerol(1-) → proton + R total 2 position + 1 acyl phosphoglycerol | cytosol | - | 100750927 or 100754559 or 103158591 or 100770894 or 100770605 or 100751421 or 100763234 or 100771756 | -
LPGAT: Lysophosphatidylglycerol acyltransferase | Rtotalcoa c + 1 acyl phosphoglycerol → Coenzyme A + phosphatidylglycerol(1-) | cytosol | - | 100754943 or 100751009 | -
PLA2_3: phospholipase A2 (phosphatidylserine) | H2O + phosphatidylserine → proton + R total 2 position + Lysophosphatidylserine | cytosol | - | 100750927 or 100754559 or 103158591 or 100770894 or 100770605 or 100751421 or 100763234 or 100771756 | -
LPSAT: Lysophosphatidylserine acyltransferase | Rtotalcoa c + Lysophosphatidylserine → Coenzyme A + phosphatidylserine | cytosol | - | 100768200 or 100770825 or 100754943 | -
PLA2_4: phospholipase A2 (phosphatidylinositol) | H2O + 1-phosphatidyl-1D-myo-inositol(1-) → proton + R total 2 position + Lysophosphatidylinositol | cytosol | - | 100750927 or 100754559 or 103158591 or 100770894 or 100770605 or 100751421 or 100763234 or 100771756 | -
LPIAT: Lysophosphatidylinositol acyltransferase | Rtotalcoa c + Lysophosphatidylinositol → Coenzyme A + 1-phosphatidyl-1D-myo-inositol(1-) | cytosol | - | 100766440 | -
PLA2_5: phospholipase A2 (phosphatidylethanolamine) | H2O + phosphatidylethanolamine → proton + R total 2 position + Lysophosphatidylethanolamine | cytosol | - | 100750927 or 100754559 or 103158591 or 100770894 or 100770605 or 100751421 or 100763234 or 100771756 | -
LPEAT: Lysophosphatidylethanolamine acyltransferase | Rtotalcoa c + Lysophosphatidylethanolamine → Coenzyme A + phosphatidylethanolamine | cytosol | - | 100768200 or 100770825 or 100754943 | -
PLA2_7: phospholipase A2 (cardiolipin) | H2O + cardiolipin → proton + R total 2 position + monolysocardiolipin | cytosol | - | 100750927 or 100754559 or 103158591 or 100770894 or 100770605 or 100751421 or 100763234 or 100771756 | -
PLA2_8: phospholipase A2 (monolysocardiolipin) | H2O + monolysocardiolipin → 2 proton + R total 2 position + 2,2'-dilysocardiolipin | cytosol | - | 100750927 or 100754559 or 103158591 or 100770894 or 100770605 or 100751421 or 100763234 or 100771756 | -
DLCLAT: dilysocardiolipin acyltransferase | proton + Rtotalcoa c + 2,2'-dilysocardiolipin → Coenzyme A + monolysocardiolipin | cytosol | - | 100753881 | -
MLCLAT: monolysocardiolipin acyltransferase | Rtotalcoa c + monolysocardiolipin → Coenzyme A + cardiolipin | cytosol | - | 100753881 | -
CYSTRSm: Cysteinyl-tRNA synthetase | ATP(4-) + L-cysteine + TRNA(Cys) → Diphosphate(3-) + AMP(2-) + L-Cysteinyl-tRNA(Cys) | mitochondrion | - | 100765566 | -
CYSTRAHm: Aminoacyl-tRNA Aminoacylhydrolase | H2O + L-Cysteinyl-tRNA(Cys) → proton + L-cysteine + TRNA(Cys) | mitochondrion | - | 100759231 or 100757939 or 100760505 | -
GLNTRSm: Glutaminyl-tRNA synthetase, mitochondrial | ATP(4-) + L-glutamine + TRNA(Gln) → Diphosphate(3-) + AMP(2-) + L-Glutaminyl-tRNA(Gln) | mitochondrion | - | 100767432 | -
GLNTRAHm: Aminoacyl-tRNA Aminoacylhydrolase | H2O + L-Glutaminyl-tRNA(Gln) → proton + L-glutamine + TRNA(Gln) | mitochondrion | - | 100759231 or 100757939 or 100760505 | -
PROTRSm: Prolyl-tRNA synthetase, mitochondrial | ATP(4-) + L-proline + TRNA(Pro) → proton + Diphosphate(3-) + AMP(2-) + L-Prolyl-tRNA(Pro) | mitochondrion | - | 100751506 | -
PROTRAHm: Aminoacyl-tRNA Aminoacylhydrolase | H2O + L-Prolyl-tRNA(Pro) → L-proline + TRNA(Pro) | mitochondrion | - | 100759231 or 100757939 or 100760505 | -
SERTRSm: Seryl-tRNA synthetase, mitochondrial | ATP(4-) + L-serine + TRNA(Ser) → Diphosphate(3-) + AMP(2-) + L-Seryl-tRNA(Ser) | mitochondrion | - | 100769771 | -
SERTRAHm: Aminoacyl-tRNA Aminoacylhydrolase | H2O + L-Seryl-tRNA(Ser) → proton + L-serine + TRNA(Ser) | mitochondrion | - | 100759231 or 100757939 or 100760505 | -
SQOR2m: Sulfide:quinone oxidoreductase, mitochondrial | 2 proton + ubiquinone-10 + Reduced glutathione + hydrosulfide → Ubiquinol-10 + S-sulfanylglutathione | mitochondrion | - | 100770919 | -
PRSDO: persulfide dioxygenase | O2 + H2O + S-sulfanylglutathione → proton + Reduced glutathione + Sulfurous acid | mitochondrion | - | 100769786 | -
GNPT: N-acetylglucosaminylphosphotransferase | UDP-N-acetyl-alpha-D-glucosamine(2-) + (alpha-D-mannosyl)4-beta-D-mannosyl-diacetylchitobiosyl-L-asparagine (protein) → proton + UDP + (N-acetyl-D-glucosaminyl-(alpha-D-mannosyl)4-beta-D-mannosyl-diacetylchitobiosyl)-L-asparagine (protein) | lysosome | - | 100774953 and 100772246 | -
NAGPA: Alpha-N-acetylglucosaminyl phosphodiesterase | H2O + (N-acetyl-D-glucosaminyl-(alpha-D-mannosyl)4-beta-D-mannosyl-diacetylchitobiosyl)-L-asparagine (protein) → N-acetyl-D-glucosamine + (alpha-D-mannosyl)4-beta-D-mannosyl-diacetylchitobiosyl-L-asparagine (protein) | lysosome | - | 100774024 | -